One subsystem of allOutput (diCenzo-GC/Rhizobium_review_article), a genome-scale metabolic model of an organism or community that the file does not name: 9 reactions and 19 genes.
The model file names no subsystems; reactions are grouped by the subsystem or pathway that their identifiers have in BiGG, VMH, KEGG or MetaCyc, so a group may be only a fragment of its pathway.

1. Tyrosine transaminase, EC 2.6.1.1, 2.6.1.5, 2.6.1.57
   2-Oxoglutarate + L-Tyrosine ⇌ L-Glutamate + p-hydroxyphenylpyruvate  (cytosol)
   Genes: smc04326 or smc01578 or smc00294 or smc00387 or smc02262 or smb20039 or smc01969 or smc04386 or smc03885 or smc02393 or smc00710 or sma0387
   Note: PROTEIN_ASSOCIATION:(Smc04326 or AatA or Smc00294 or TatA or Smc02262 or Smb20039 or Smc01969 or AatB or HisC2 or HisC4 or HisC1 or HisC3);KEGG_RID:R00734;PROTEIN_CLASS:2.6.1.57;SUPPORT_LEVEL:Predicted;REFERENCES:Dunn 2015;No mutation of any one of the listed genes appeared to result in tyrosine auxotrophy in this TnSeq data, suggesting that at least two enzymes must have this function.  While aatA mutations did appear to result in auxotrophy, this was likely due to AatA being involved in asparate biosynthesis.

2. Chorismate lyase, EC 4.1.3.40
   Chorismate → Pyruvate + 4-Hydroxybenzoate  (cytosol)
   Genes: UnknownC
   Note: PROTEIN_ASSOCIATION:UnknownC;KEGG_RID:R01302;PROTEIN_CLASS:4.1.3.40;SUPPORT_LEVEL:;REFERENCES:

3. 4-hydroxybenzoate polyprenyltransferase, EC 2.5.1.-, 2.5.1.39
   4-Hydroxybenzoate + Farnesylfarnesylgeraniol → PPi + 3-Octaprenyl-4-hydroxybenzoate  (cytosol)
   Genes: smc00988
   Note: PROTEIN_ASSOCIATION:UbiA;KEGG_RID:R05615;PROTEIN_CLASS:2.5.1.39;SUPPORT_LEVEL:Experimental;REFERENCES:This study

4. 3-octaprenyl-4-hydroxybenzoate carboxy-lyase, EC 4.1.1.-
   H+ + 3-Octaprenyl-4-hydroxybenzoate → CO2 + 2-Octaprenylphenol  (cytosol)
   Genes: smb20135 or UnknownC
   Note: PROTEIN_ASSOCIATION:(Smb20135 or UnknownC);KEGG_RID:R04986;PROTEIN_CLASS:4.1.1.-;SUPPORT_LEVEL:Predicted;REFERENCES:;The enzyme catalyzing this reaction in S. meliloti is not known.  The indicated protein is one possible candidate, but even if this protein has this activity, there must be at least one additional copy on the chromosome otherwise strains lacking pSymB would not grow on minimal medium, which they do.

5. 2-octaprenylphenol hydroxylase, EC 1.14.13.-
   NADPH + O2 + H+ + 2-Octaprenylphenol → H2O + NADP + 2-Octaprenyl-6-hydroxyphenol  (cytosol)
   Genes: UnknownC and smc01156
   Note: PROTEIN_ASSOCIATION:(UnknownC and UbiB);KEGG_RID:R04987;PROTEIN_CLASS:1.14.13.-;SUPPORT_LEVEL:Experimental but incomplete;REFERENCES:This study;Based on this TnSeq study, ubiB appears to be an essential gene and is therefore likely involved in this reaction as expected.  However, UbiB orthologs are expected not to directly catalyze this reaction but to instead be a kinase regulator of the UbiI protein that performs this reaction.  As this enzyme is not identified in S. meliloti, an UnknownC has been added.

6. 2-octaprenyl-6-hydroxyphenol methylase, EC 2.1.1.222
   S-Adenosyl-L-methionine + 2-Octaprenyl-6-hydroxyphenol → S-Adenosyl-homocysteine + H+ + 2-Octaprenyl-6-methoxyphenol  (cytosol)
   Genes: smc02440
   Note: PROTEIN_ASSOCIATION:UbiG;KEGG_RID:R04988;PROTEIN_CLASS:2.1.1.64;SUPPORT_LEVEL:Experimental;REFERENCES:This study

7. 2-methoxy-6-polyprenyl-1,4-benzoquinol methylase, EC 2.1.1.201
   S-Adenosyl-L-methionine + 2-Octaprenyl-6-methoxy-1,4-benzoquinone → S-Adenosyl-homocysteine + H+ + 2-Octaprenyl-3-methyl-6-methoxy-1,4-benzoquinone  (cytosol)
   Genes: smc01155
   Note: PROTEIN_ASSOCIATION:UbiE;KEGG_RID:R04990;PROTEIN_CLASS:2.1.1.-;SUPPORT_LEVEL:Experimental but incomplete;REFERENCES:This study;The ubiE gene appeared essential in a wild type S. meliloti strain in a this TnSeq study, but did not appear essential in the absence of pSymA and pSymB.  It is unclear why this is.

8. 2-Octaprenyl-3-methyl-6-methoxy-1,4-benzoquinone ,NADPH2:oxygen, EC 1.14.13.-
   NADPH + O2 + 2-Octaprenyl-3-methyl-6-methoxy-1,4-benzoquinone → H2O + NADP + 2-Octaprenyl-3-methyl-5-hydroxy-6-methoxy-1,4-benzoquinone  (cytosol)
   Genes: smc00316
   Note: PROTEIN_ASSOCIATION:UbiF;KEGG_RID:R06146;PROTEIN_CLASS:1.14.13.-;SUPPORT_LEVEL:Predicted;REFERENCES:;S. meliloti encodes two proteins that show homology to UbiH proteins, which are encoded by smc03804 and smc00316, but no apparent UbiF ortholog.  UbiH and UbiF proteins are similar to each other.  We therefore suggest that one of the UbiH orthologs in S. meliloti functions as UbiH and the other as UbiF.  We have annotated the protein encoded by smc03804 as UbiH as it shows more similarity to this protein class, and the protein encoded by smc00316 as UbiF.  Also, the smc00316 gene appeared essen

9. 3-demethylubiquinone-9 3-methyltransferase, EC 2.1.1.64
   S-Adenosyl-L-methionine + 2-Octaprenyl-3-methyl-5-hydroxy-6-methoxy-1,4-benzoquinone → S-Adenosyl-homocysteine + Ubiquinone-8  (cytosol)
   Genes: smc02440
   Note: PROTEIN_ASSOCIATION:UbiG;KEGG_RID:R05614;PROTEIN_CLASS:2.1.1.64;SUPPORT_LEVEL:Experimental;REFERENCES:This study

Genes: smc04326, smc01578, smc00294, smc00387, smc02262, smb20039, smc01969, smc04386, smc03885, smc02393, smc00710, sma0387, UnknownC, smc00988, smb20135, smc01156, smc02440, smc01155, smc00316

Subsystem: Ubiquinone and other terpenoid-quinone biosynthesis